AGORA2 Escherichia coli DEC6D: Methane metabolism
Organism: Escherichia coli DEC6D
5 reactions and 6 genes.

1. 6-phospho-3-hexuloisomerase, EC 5.3.1.27
   D-arabino-6-Phospho-hex-3-ulose <=> D-Fructose 6-phosphate  (cytosol)
   Genes: WP_001149591.1 or BC03_RS03935
   MetaNetX MNXR85335

2. alpha,beta-Dihydroxyethyl-TPP:formaldehyde glycolaldehydetransferase
   alpha,beta-Dihydroxyethyl-ThDP + formaldehyde <=> glycerone + H+ + Thiamine diphosphate  (cytosol)
   Genes: WP_000006797.1

3. D-Xylulose-5-phosphate:formaldehyde glycolaldehydetransferase
   formaldehyde + D-xylulose 5-phosphate(2-) <=> glycerone + Glyceraldehyde 3-phosphate  (cytosol)
   Genes: WP_000006797.1

4. formaldehyde dehydrogenase, EC 1.1.1, 1.1.1.284
   hydroxymethylglutathione + NAD+ <=> S-formylglutathionate(1-) + H+ + NADH  (cytosol)
   Genes: BC03_RS19775 or WP_000842100.1
   MetaNetX MNXR2062

5. S-(hydroxymethyl)glutathione:NADP+ oxidoreductase, EC 1.1.1.284
   S-(hydroxymethyl)glutathione(1-) + NADP+ <=> S-formylglutathionate(1-) + H+ + NADPH  (cytosol)
   Genes: WP_000646173.1 or (WP_000842100.1 or BC03_RS19775)
   MetaNetX MNXR8605

Genes: WP_001149591.1, BC03_RS03935, WP_000006797.1, BC03_RS19775, WP_000842100.1, WP_000646173.1